Lactobacillus rhamnosus strain Lrh25 (Tjmoutinho/Lactobacillus): Glycerophospholipid metabolism
Organism: Lacticaseibacillus rhamnosus
10 reactions and 10 genes.
The model file names no subsystems; reactions are grouped by the subsystem or pathway that their identifiers have in BiGG, VMH, KEGG or MetaCyc, so a group may be only a fragment of its pathway.

reaction | equation | compartment | EC | gene rule | PMID
rxn00758_c: sn-Glycero-3-phosphocholine glycerophosphohydrolase | H2O + Glycerophosphocholine => H+ + Glycerol-3-phosphate + Choline | cytosol | 3.1.4.2, 3.1.4.46 | 47715_._160_._peg_._119 or 47715_._160_._peg_._1503 or 47715_._160_._peg_._669 | -
rxn00612_c: sn-Glycerol-3-phosphate:NADP+ 2-oxidoreductase | NADP + Glycerol-3-phosphate <=> NADPH + H+ + Glycerone-phosphate | cytosol | 1.1.1.94 | 47715_._160_._peg_._1301 or 47715_._160_._peg_._1301 | -
rxn00611_c: sn-Glycerol-3-phosphate:NAD+ 2-oxidoreductase | NAD + Glycerol-3-phosphate <=> NADH + H+ + Glycerone-phosphate | cytosol | 1.1.1.8, 1.1.1.94 | 47715_._160_._peg_._1301 or 47715_._160_._peg_._1301 | -
rxn05919_c: Acyl-CoA:glycerone-phosphate O-acyltransferase | Glycerone-phosphate + Acyl-CoA <=> CoA + Acylglycerone phosphate | cytosol | 2.3.1.42 | 47715_._160_._peg_._1085 | -
rxn00616_c: sn-Glycerol-3-phosphate:(acceptor) 2-oxidoreductase | FAD + H+ + Glycerol-3-phosphate <=> Glycerone-phosphate + FADH2 | cytosol | 1.1.5.3, 1.1.99.5 | 47715_._160_._peg_._2017 or 47715_._160_._peg_._2206 | -
rxn01073_c: sn-Glycero-3-phosphoethanolamine glycerophosphohydrolase | H2O + Glycerophosphoethanolamine <=> H+ + Glycerol-3-phosphate + Aminoethanol | cytosol | 3.1.4.2, 3.1.4.46 | 47715_._160_._peg_._119 or 47715_._160_._peg_._1503 or 47715_._160_._peg_._669 | -
rxn00621_c: CTP:sn-glycerol-3-phosphate cytidylyltransferase | CTP + Glycerol-3-phosphate => PPi + CDPglycerol | cytosol | 2.7.7.39 | - | -
rxn00539_c: ethanolamine ammonia-lyase (acetaldehyde-forming) | Aminoethanol <=> NH3 + Acetaldehyde | cytosol | 4.3.1.7 | 47715_._160_._peg_._1144 | -
rxn00751_c: ATP:choline phosphotransferase | ATP + Choline <=> ADP + H+ + Phosphocholine | cytosol | 2.7.1.32 | 47715_._160_._peg_._2867 | -
rxn01479_c: CTP:ethanolamine-phosphate cytidylyltransferase | CTP + Phosphoethanolamine <=> PPi + CDPethanolamine | cytosol | 2.7.7.14 | 47715_._160_._peg_._610 | -

Genes: 47715_._160_._peg_._1144, 47715_._160_._peg_._1301, 47715_._160_._peg_._119, 47715_._160_._peg_._1503, 47715_._160_._peg_._669, 47715_._160_._peg_._610, 47715_._160_._peg_._2867, 47715_._160_._peg_._1085, 47715_._160_._peg_._2017, 47715_._160_._peg_._2206